One subsystem of 28037.232 (emmamglass/PATHGENN), a genome-scale metabolic model of Streptococcus mitis: 8 reactions and 5 genes.
The model file names no subsystems; reactions are grouped by the subsystem or pathway that their identifiers have in BiGG, VMH, KEGG or MetaCyc, so a group may be only a fragment of its pathway.
Gene identifiers with a prefix, such as std:SPPN_10495, appear to be sequence matches in KEGG and can belong to other species.

1. Alcohol:Nad+ Oxidoreductase, EC 1.1.1.1
   (2-Naphthyl)methanol + NAD ⇌ 2-Naphthaldehyde + NADH + H+  (cytosol)
   Genes: std:SPPN_10495 or sor:SOR_0187 or ste:STER_0949 or snb:SP670_0357

2. 1-Hydroxymethylnaphthalene:Nad+ Oxidoreductase, EC 1.1.1.1
   1-Naphthalenemethanol + NAD ⇌ 1-Naphthaldehyde + NADH + H+  (cytosol)
   Genes: std:SPPN_10495 or sor:SOR_0187 or ste:STER_0949 or snb:SP670_0357

3. naphthalene,NADH:oxygen oxidoreductase (1,2-hydroxylating), EC 1.14.12.12
   2-Methylnaphthalene + NADH + O2 + H+ → cis-1,2-Dihydroxy-1,2-dihydro-7-methylnaphthalene + NAD  (cytosol)
   Genes: alt:ambt_18035

4. naphthalene,NADH:oxygen oxidoreductase (1,2-hydroxylating), EC 1.14.12.12
   1-Methylnaphthalene + NADH + O2 + H+ → cis-1,2-Dihydroxy-1,2-dihydro-8-methylnaphthalene + NAD  (cytosol)
   Genes: alt:ambt_18035

5. naphthalene,NADH:oxygen oxidoreductase (1,2-hydroxylating), EC 1.14.12.12
   NADH + O2 + H+ + (2-Naphthyl)methanol → cis-1,2-Dihydroxy-1,2-dihydro-7-hydroxymethylnaphthalene + NAD  (cytosol)
   Genes: alt:ambt_18035

6. Salicylate,Nadph:Oxygen Oxidoreductase (5-Hydroxylating), EC 1.14.13.-
   SALC + NADPH + O2 + H+ → Gentisate + H2O + NADP  (cytosol)
   Genes: alt:ambt_18035

7. rxn07523, EC 1.14.13.-, 1.14.13.172
   NADH + O2 + H+ + SALC → H2O + NAD + Gentisate  (cytosol)
   Genes: alt:ambt_18035

8. naphthalene,NADH:oxygen oxidoreductase (1,2-hydroxylating), EC 1.14.12.12
   Naphthalene + NADH + O2 + H+ → cis-1,2-Dihydronaphthalene-1,2-diol + NAD  (cytosol)
   Genes: alt:ambt_18035

Subsystem: Naphthalene degradation